# Phenylalanine, tyrosine and tryptophan biosynthesis - Acinetobacter baumannii AbH12O-A2
KEGG pathway abk00400
Organism: Acinetobacter baumannii AbH12O-A2 (Prokaryotes > Bacteria > other Gammaproteobacteria > Acinetobacter)
Derived from the reference map by orthology, which does not show that the pathway is active here.
Class: Metabolism > Amino acid metabolism

[Shikimate pathway, phosphoenolpyruvate + erythrose-4P => chorismate (module M00022, complete in this genome)]
1. Phosphoenolpyruvate + D-Erythrose 4-phosphate => 2-Dehydro-3-deoxy-D-arabino-heptonate 7-phosphate. Phosphoenolpyruvate + D-Erythrose 4-phosphate + H2O <=> 2-Dehydro-3-deoxy-D-arabino-heptonate 7-phosphate + Orthophosphate (R01826, EC 2.5.1.54). Catalysed by 3-deoxy-7-phosphoheptulonate synthase: LX00_08405, LX00_10210.
2. 2-Dehydro-3-deoxy-D-arabino-heptonate 7-phosphate => 3-Dehydroquinate. 2-Dehydro-3-deoxy-D-arabino-heptonate 7-phosphate <=> 3-Dehydroquinate + Orthophosphate (R03083, EC 4.2.3.4). Catalysed by 3-dehydroquinate synthase: LX00_17110.
3. 3-Dehydroquinate <=> 3-Dehydroshikimate. 3-Dehydroquinate <=> 3-Dehydroshikimate + H2O (R03084, EC 4.2.1.10). Catalysed by 3-dehydroquinate dehydratase I: LX00_10090; 3-dehydroquinate dehydratase II: LX00_11050.
4. 3-Dehydroshikimate <=> Shikimate. Shikimate + NADP+ <=> 3-Dehydroshikimate + NADPH + H+ (R02413, EC 1.1.1.25). Catalysed by shikimate dehydrogenase: LX00_16700.
5. Shikimate => Shikimate 3-phosphate. ATP + Shikimate <=> ADP + Shikimate 3-phosphate (R02412, EC 2.7.1.71). Catalysed by shikimate kinase: aroK (LX00_17115).
6. Shikimate 3-phosphate <=> 5-O-(1-Carboxyvinyl)-3-phosphoshikimate. Phosphoenolpyruvate + Shikimate 3-phosphate <=> Orthophosphate + 5-O-(1-Carboxyvinyl)-3-phosphoshikimate (R03460, EC 2.5.1.19). Catalysed by cyclohexadieny/prephenate dehydrogenase / 3-phosphoshikimate 1-carboxyvinyltransferase: LX00_12305.
7. 5-O-(1-Carboxyvinyl)-3-phosphoshikimate => Chorismate. 5-O-(1-Carboxyvinyl)-3-phosphoshikimate <=> Chorismate + Orthophosphate (R01714, EC 4.2.3.5). Catalysed by chorismate synthase: LX00_08605.

[Tryptophan biosynthesis, chorismate => tryptophan (module M00023, complete in this genome)]
1. Chorismate => Anthranilate. Chorismate + Ammonia <=> Anthranilate + Pyruvate + H2O (R00985, EC 4.1.3.27). Catalysed by anthranilate synthase component I: LX00_01455; anthranilate synthase component II: LX00_12990. Alternatively: Chorismate + L-Glutamine <=> Anthranilate + Pyruvate + L-Glutamate (R00986, EC 4.1.3.27). Catalysed by anthranilate synthase component I: LX00_01455; anthranilate synthase component II: LX00_12990.
2. Anthranilate <=> N-(5-Phospho-D-ribosyl)anthranilate. N-(5-Phospho-D-ribosyl)anthranilate + Diphosphate <=> Anthranilate + 5-Phospho-alpha-D-ribose 1-diphosphate (R01073, EC 2.4.2.18). Catalysed by anthranilate phosphoribosyltransferase: trpD (LX00_13005).
3. N-(5-Phospho-D-ribosyl)anthranilate <=> 1-(2-Carboxyphenylamino)-1-deoxy-D-ribulose 5-phosphate (R03509, EC 5.3.1.24). Catalysed by phosphoribosylanthranilate isomerase: LX00_15690.
4. 1-(2-Carboxyphenylamino)-1-deoxy-D-ribulose 5-phosphate <=> Indoleglycerol phosphate. 1-(2-Carboxyphenylamino)-1-deoxy-D-ribulose 5-phosphate <=> Indoleglycerol phosphate + CO2 + H2O (R03508, EC 4.1.1.48). Catalysed by indole-3-glycerol phosphate synthase: LX00_13010.
5. Indoleglycerol phosphate <=> L-Tryptophan. L-Serine + Indoleglycerol phosphate <=> L-Tryptophan + D-Glyceraldehyde 3-phosphate + H2O (R02722, EC 4.2.1.20). Catalysed by tryptophan synthase alpha chain: LX00_15660; tryptophan synthase beta chain: LX00_15685, LX00_08595.

[Phenylalanine biosynthesis, chorismate => phenylpyruvate => phenylalanine (module M00024, complete in this genome)]
1. Chorismate <=> Prephenate (R01715, EC 5.4.99.5). Catalysed by chorismate mutase: LX00_11320; chorismate mutase / prephenate dehydratase: LX00_12310.
2. Prephenate => Phenylpyruvate. Prephenate <=> Phenylpyruvate + H2O + CO2 (R01373, EC 4.2.1.51). Catalysed by chorismate mutase / prephenate dehydratase: LX00_12310.
3. Phenylpyruvate <=> L-Phenylalanine. L-Phenylalanine + 2-Oxoglutarate <=> Phenylpyruvate + L-Glutamate (R00694, EC 2.6.1.1, 2.6.1.57, 2.6.1.9). Catalysed by aspartate aminotransferase: LX00_13670; histidinol-phosphate aminotransferase: LX00_03135; aromatic-amino-acid transaminase: LX00_00565.

[Tyrosine biosynthesis, chorismate => arogenate => tyrosine (module M00040, complete in this genome)]
1. Chorismate <=> Prephenate. Reaction R01715 (LX00_11320, LX00_12310), as in step 1 of module M00024.
2. Prephenate => L-Arogenate. Oxaloacetate + L-Arogenate <=> L-Aspartate + Prephenate (R01731, EC 2.6.1.57). Catalysed by aromatic-amino-acid transaminase: LX00_00565.
3. L-Arogenate => L-Tyrosine. L-Arogenate + NAD+ <=> L-Tyrosine + CO2 + NADH + H+ (R00732, EC 1.3.1.43). Catalysed by cyclohexadieny/prephenate dehydrogenase / 3-phosphoshikimate 1-carboxyvinyltransferase: LX00_12305.

[Tyrosine biosynthesis, chorismate => HPP => tyrosine (module M00025, partly present)]
1. Chorismate <=> Prephenate. Reaction R01715 (LX00_11320, LX00_12310), as in step 1 of module M00024.
2. Prephenate <=> 3-(4-Hydroxyphenyl)pyruvate. Prephenate + NAD+ <=> 3-(4-Hydroxyphenyl)pyruvate + CO2 + NADH + H+ (R01728, EC 1.3.1.12). Catalysed by cyclohexadieny/prephenate dehydrogenase / 3-phosphoshikimate 1-carboxyvinyltransferase: LX00_12305.
3. 3-(4-Hydroxyphenyl)pyruvate <=> L-Tyrosine. L-Tyrosine + 2-Oxoglutarate <=> 3-(4-Hydroxyphenyl)pyruvate + L-Glutamate (R00734, EC 2.6.1.1, 2.6.1.57, 2.6.1.9). Catalysed by aspartate aminotransferase: LX00_13670; histidinol-phosphate aminotransferase: LX00_03135; aromatic-amino-acid transaminase: LX00_00565.

[Further reactions]
* L-Arogenate => L-Phenylalanine. L-Arogenate <=> L-Phenylalanine + H2O + CO2 (R00691, EC 4.2.1.51). Catalysed by chorismate mutase / prephenate dehydratase: LX00_12310.
* 3-Dehydroshikimate => 3,4-Dihydroxybenzoate. 3-Dehydroshikimate <=> 3,4-Dihydroxybenzoate + H2O (R01627, EC 4.2.1.118). Catalysed by 3-dehydroshikimate dehydratase: LX00_10085.
* Shikimate <=> 3-Dehydroshikimate. Shikimate + PQQ <=> 3-Dehydroshikimate + PQQH2 (R02415, EC 1.1.5.8). Catalysed by quinate dehydrogenase (quinone): LX00_10075.
* Indoleglycerol phosphate <=> Indole. Indoleglycerol phosphate <=> Indole + D-Glyceraldehyde 3-phosphate (R02340, EC 4.2.1.20). Catalysed by tryptophan synthase alpha chain: LX00_15660; tryptophan synthase beta chain: LX00_15685, LX00_08595.
* Indole => L-Tryptophan. L-Serine + Indole <=> L-Tryptophan + H2O (R00674, EC 4.2.1.20). Catalysed by tryptophan synthase alpha chain: LX00_15660; tryptophan synthase beta chain: LX00_15685, LX00_08595.
* Quinate <=> 3-Dehydroquinate. Quinate + PQQ <=> PQQH2 + 3-Dehydroquinate (R01873, EC 1.1.5.8). Catalysed by quinate dehydrogenase (quinone): LX00_10075.

[Modules complete in this genome]
* Shikimate pathway, phosphoenolpyruvate + erythrose-4P => chorismate (M00022)
* Tryptophan biosynthesis, chorismate => tryptophan (M00023)
* Phenylalanine biosynthesis, chorismate => phenylpyruvate => phenylalanine (M00024)
* Tyrosine biosynthesis, chorismate => arogenate => tyrosine (M00040)
